Fructose and mannose metabolism in Moraxella catarrhalis
Subsystem of 480.345 (emmamglass/Bacterial_Pathogens_GENRE_Database), a genome-scale metabolic model of Moraxella catarrhalis. It holds 5 reactions and 5 genes.
The model file names no subsystems; reactions are grouped by the subsystem or pathway that their identifiers have in BiGG, VMH, KEGG or MetaCyc, so a group may be only a fragment of its pathway.
The model names genes by KEGG entries, such as mcs:DR90_134. These are probably homologs, not this organism's own genes.

- D-Mannose1-phosphate <=> D-mannose-6-phosphate in the cytosol. D-Mannose 6-phosphate 1,6-phosphomutase (EC 5.4.2.8), encoded by mcs:DR90_134.
- D-fructose-1-phosphate <=> Glycerone-phosphate + D-Glyceraldehyde in the cytosol. D-Fructose 1-phosphate D-glyceraldehyde-3-phosphate-lyase (EC 4.1.2.13), encoded by mct:MCR_1028.
- D-Mannitol + NAD <=> NADH + H+ + D-Fructose in the cytosol. D-Mannitol:NAD+ 2-oxidoreductase (EC 1.1.1.11, 1.1.1.124, 1.1.1.138), encoded by bid:Bind_3797.
- D-Fructose + ATP <=> 6-O-phosphonato-beta-D-fructofuranose + ADP + H+ in the cytosol. ATP:D-fructose 6-phosphotransferase (EC 2.7.1.1, 2.7.1.4), encoded by bme:BMEI1779.
- GTP + D-Mannose1-phosphate => GDP-mannose + PPi in the cytosol. Mannose-1-Phosphate Guanylyltransferase (EC 2.7.7.13), encoded by nja:NSJP_0212.